AGORA2 Escherichia coli O127 H6 str E2348 69: Transport, periplasmatic (part 5 of 6)
Organism: Escherichia coli O127 H6 str E2348 69
1131 reactions.

754. 3-(n-Morpholino)Propanesulfonic Acid diffusion extracellular to periplasm (MOPStex)
   3-(n-Morpholino)Propanesulfonic Acid [extracellular space] <=> 3-(n-Morpholino)Propanesulfonic Acid [periplasm]

755. MOPS transport via ABC system, periplasmatic (MOPSabcpp)
   ATP [cytosol] + H2O [cytosol] + 3-(n-Morpholino)Propanesulfonic Acid [periplasm] => ADP [cytosol] + H+ [cytosol] + 3-(n-Morpholino)Propanesulfonic Acid [cytosol] + phosphate [cytosol]

756. Menaquinone 7 secretion, periplasmatic (MQN7tepp)
   Menaquinone 7 [cytosol] => Menaquinone 7 [periplasm]

757. Menaquinone 7 diffusion extracellular to periplasm (MQN7tex)
   Menaquinone 7 [extracellular space] <=> Menaquinone 7 [periplasm]

758. Morphine 3-Glucuronide diffusion extracellular to periplasm (MRPHN_3GLCtex)
   Morphine 3-Glucuronide [extracellular space] <=> Morphine 3-Glucuronide [periplasm]

759. Glucuronate transport in via proton symport Morphine 3-Glucuronide, periplasmatic (MRPHN_3GLCt2pp)
   H+ [periplasm] + Morphine 3-Glucuronide [periplasm] => H+ [cytosol] + Morphine 3-Glucuronide [cytosol]

760. Morphine 6-Glucuronide diffusion extracellular to periplasm (MRPHN_6GLCtex)
   Morphine 6-Glucuronide [extracellular space] <=> Morphine 6-Glucuronide [periplasm]

761. Glucuronate transport in via proton symport Morphine 6-Glucuronide, periplasmatic (MRPHN_6GLCt2pp)
   H+ [periplasm] + Morphine 6-Glucuronide [periplasm] => H+ [cytosol] + Morphine 6-Glucuronide [cytosol]

762. beta-glucuronidase reaction product export Morphine, periplasmatic (MRPHNtepp)
   Morphine [cytosol] => Morphine [periplasm]

763. Morphine diffusion extracellular to periplasm (MRPHNtex)
   Morphine [extracellular space] <=> Morphine [periplasm]

764. methanesulfonate diffusion extracellular to periplasm (MSO3tex)
   methanesulfonate [extracellular space] <=> methanesulfonate [periplasm]

765. methanesulfonate transport via ABC system (periplasm), periplasmatic (MSO3abcpp)
   ATP [cytosol] + H2O [cytosol] + methanesulfonate [periplasm] => ADP [cytosol] + H+ [cytosol] + methanesulfonate [cytosol] + phosphate [cytosol]

766. Transport of Thf, Extracellular , periplasmatic (MTHFTepp)
   5-Methyltetrahydrofolate [cytosol] => 5-Methyltetrahydrofolate [periplasm]

767. Metronidazole Beta-D-Glucuronide diffusion extracellular to periplasm (MTZ_GLCtex)
   Metronidazole Beta-D-Glucuronide [extracellular space] <=> Metronidazole Beta-D-Glucuronide [periplasm]

768. Glucuronate transport in via proton symport Metronidazole Beta-D-Glucuronide, periplasmatic (MTZ_GLCt2pp)
   H+ [periplasm] + Metronidazole Beta-D-Glucuronide [periplasm] => H+ [cytosol] + Metronidazole Beta-D-Glucuronide [cytosol]

769. beta-glucuronidase reaction product export Metronidazole, periplasmatic (MTZtepp)
   Metronidazole [cytosol] => Metronidazole [periplasm]

770. Metronidazole diffusion extracellular to periplasm (MTZtex)
   Metronidazole [extracellular space] <=> Metronidazole [periplasm]

771. Sodium diffusion extracellular to periplasm (NA1tex)
   Sodium [extracellular space] <=> Sodium [periplasm]

772. Nicotinic acid transport by proton symport reversible, periplasmatic (NACt2rpp)
   H+ [cytosol] + Nicotinate [cytosol] <=> H+ [periplasm] + Nicotinate [periplasm]

773. Nicotinate diffusion extracellular to periplasm (NACtex)
   Nicotinate [extracellular space] <=> Nicotinate [periplasm]

774. Sodium Proton Antiporter (H:Na Is 1:1), periplasmatic (NAt3_1pp)
   H+ [periplasm] + Sodium [cytosol] <=> H+ [cytosol] + Sodium [periplasm]

775. Nicotinamide transport by proton symport reversible, periplasmatic (NCAMt2rpp)
   H+ [cytosol] + Nicotinamide [cytosol] <=> H+ [periplasm] + Nicotinamide [periplasm]

776. Nicotinamide diffusion extracellular to periplasm (NCAMtex)
   Nicotinamide [extracellular space] <=> Nicotinamide [periplasm]

777. Transport of Ammonium ion, periplasmatic (NH4tbpp)
   Ammonium [periplasm] <=> Ammonium [cytosol]

778. Ammonium diffusion extracellular to periplasm (NH4tex)
   Ammonium [extracellular space] <=> Ammonium [periplasm]

779. NMN diffusion extracellular to periplasm (NMNtex)
   NMN [extracellular space] <=> NMN [periplasm]

780. NMN permease, periplasmatic (NMNPpp)
   NMN [periplasm] => NMN [cytosol]

781. Nitrite diffusion extracellular to periplasm (NO2tex)
   Nitrite [extracellular space] <=> Nitrite [periplasm]

782. nitrite transport in via proton symport, irreversible, periplasmatic (NO2t2pp)
   H+ [periplasm] + Nitrite [periplasm] => H+ [cytosol] + Nitrite [cytosol]

783. nitrate transport in via nitrite antiport, periplasmatic (NO3t7pp)
   Nitrite [cytosol] + Nitrate [periplasm] => Nitrite [periplasm] + Nitrate [cytosol]

784. Nitrate diffusion extracellular to periplasm (NO3tex)
   Nitrate [extracellular space] <=> Nitrate [periplasm]

785. nitrate transport via ABC system, periplasmatic (NO3abcpp), EC 3.6.3.26
   ATP [cytosol] + H2O [cytosol] + Nitrate [periplasm] => ADP [cytosol] + H+ [cytosol] + Nitrate [cytosol] + phosphate [cytosol]

786. Nisoldipine (M5) Glucuronide diffusion extracellular to periplasm (NSLDP_M5_GLCtex)
   Nisoldipine (M5) Glucuronide [extracellular space] <=> Nisoldipine (M5) Glucuronide [periplasm]

787. Glucuronate transport in via proton symport Nisoldipine (M5) Glucuronide, periplasmatic (NSLDP_M5_GLCt2pp)
   H+ [periplasm] + Nisoldipine (M5) Glucuronide [periplasm] => H+ [cytosol] + Nisoldipine (M5) Glucuronide [cytosol]

788. beta-glucuronidase reaction product export Nisoldipine (M5), periplasmatic (NSLDP_M5tepp)
   Nisoldipine (M5) [cytosol] => Nisoldipine (M5) [periplasm]

789. Nisoldipine (M5) diffusion extracellular to periplasm (NSLDP_M5tex)
   Nisoldipine (M5) [extracellular space] <=> Nisoldipine (M5) [periplasm]

790. Norverapamil Glucuronide diffusion extracellular to periplasm (NVERP_GLCtex)
   Norverapamil Glucuronide [extracellular space] <=> Norverapamil Glucuronide [periplasm]

791. Glucuronate transport in via proton symport Norverapamil Glucuronide, periplasmatic (NVERP_GLCt2pp)
   H+ [periplasm] + Norverapamil Glucuronide [periplasm] => H+ [cytosol] + Norverapamil Glucuronide [cytosol]

792. Norverapamil diffusion extracellular to periplasm (NVERPtex)
   Norverapamil [extracellular space] <=> Norverapamil [periplasm]

793. N-Hydroxylated Phenacetin Glucuronide diffusion extracellular to periplasm (N_OH_PHTN_GLCtex)
   N-Hydroxylated Phenacetin Glucuronide [extracellular space] <=> N-Hydroxylated Phenacetin Glucuronide [periplasm]

794. Glucuronate transport in via proton symport N-Hydroxylated Phenacetin Glucuronide, periplasmatic (N_OH_PHTN_GLCt2pp)
   N-Hydroxylated Phenacetin Glucuronide [periplasm] + H+ [periplasm] => N-Hydroxylated Phenacetin Glucuronide [cytosol] + H+ [cytosol]

795. beta-glucuronidase reaction product export N-Hydroxylated Phenacetin, periplasmatic (N_OH_PHTNtepp)
   N-Hydroxylated Phenacetin [cytosol] => N-Hydroxylated Phenacetin [periplasm]

796. N-Hydroxylated Phenacetin diffusion extracellular to periplasm (N_OH_PHTNtex)
   N-Hydroxylated Phenacetin [extracellular space] <=> N-Hydroxylated Phenacetin [periplasm]

797. O2 transport in via diffusion, periplasmatic (O2t5ipp)
   O2 [periplasm] => O2 [cytosol]

798. O2 diffusion extracellular to periplasm (O2tex)
   O2 [extracellular space] <=> O2 [periplasm]

799. octadecanoate (n-C18:0) diffusion extracellular to periplasm (OCDCAtex)
   octadecanoate (n-C18:0) [extracellular space] <=> octadecanoate (n-C18:0) [periplasm]

800. Octadecanoate transport via proton symport, periplasmatic (OCDCAt2pp)
   H+ [periplasm] + octadecanoate (n-C18:0) [periplasm] => H+ [cytosol] + octadecanoate (n-C18:0) [cytosol]

801. O-Desmethylepigalantamine Glucuronide diffusion extracellular to periplasm (ODSM_EGLTMN_GLCtex)
   O-Desmethylepigalantamine Glucuronide [extracellular space] <=> O-Desmethylepigalantamine Glucuronide [periplasm]

802. Glucuronate transport in via proton symport O-Desmethylepigalantamine Glucuronide, periplasmatic (ODSM_EGLTMN_GLCt2pp)
   H+ [periplasm] + O-Desmethylepigalantamine Glucuronide [periplasm] => H+ [cytosol] + O-Desmethylepigalantamine Glucuronide [cytosol]

803. beta-glucuronidase reaction product export O-Desmethylepigalantamine, periplasmatic (ODSM_EGLTMNtepp)
   O-Desmethylepigalantamine [cytosol] => O-Desmethylepigalantamine [periplasm]

804. O-Desmethylepigalantamine diffusion extracellular to periplasm (ODSM_EGLTMNtex)
   O-Desmethylepigalantamine [extracellular space] <=> O-Desmethylepigalantamine [periplasm]

805. O-Desmethylgalantamine Glucuronide diffusion extracellular to periplasm (ODSM_GLTMN_GLCtex)
   O-Desmethylgalantamine Glucuronide [extracellular space] <=> O-Desmethylgalantamine Glucuronide [periplasm]

806. Glucuronate transport in via proton symport O-Desmethylgalantamine Glucuronide, periplasmatic (ODSM_GLTMN_GLCt2pp)
   H+ [periplasm] + O-Desmethylgalantamine Glucuronide [periplasm] => H+ [cytosol] + O-Desmethylgalantamine Glucuronide [cytosol]

807. beta-glucuronidase reaction product export O-Desmethylgalantamine, periplasmatic (ODSM_GLTMNtepp)
   O-Desmethylgalantamine [cytosol] => O-Desmethylgalantamine [periplasm]

808. O-Desmethylgalantamine diffusion extracellular to periplasm (ODSM_GLTMNtex)
   O-Desmethylgalantamine [extracellular space] <=> O-Desmethylgalantamine [periplasm]

809. Etravarine Monohydroxylated Glucuronide (M7) diffusion extracellular to periplasm (OH_ETR_GLCtex)
   Etravarine Monohydroxylated Glucuronide (M7) [extracellular space] <=> Etravarine Monohydroxylated Glucuronide (M7) [periplasm]

810. Glucuronate transport in via proton symport Etravarine Monohydroxylated Glucuronide (M7), periplasmatic (OH_ETR_GLCt2pp)
   H+ [periplasm] + Etravarine Monohydroxylated Glucuronide (M7) [periplasm] => H+ [cytosol] + Etravarine Monohydroxylated Glucuronide (M7) [cytosol]

811. beta-glucuronidase reaction product export Etravarine Monohydroxylated (M1  M2  M3), periplasmatic (OH_ETRtepp)
   Etravarine Monohydroxylated (M1, M2, M3) [cytosol] => Etravarine Monohydroxylated (M1, M2, M3) [periplasm]

812. Etravarine Monohydroxylated (M1, M2, M3) diffusion extracellular to periplasm (OH_ETRtex)
   Etravarine Monohydroxylated (M1, M2, M3) [extracellular space] <=> Etravarine Monohydroxylated (M1, M2, M3) [periplasm]

813. Phenobarbital O-Glucuronide diffusion extracellular to periplasm (OH_PBL_GLCtex)
   Phenobarbital O-Glucuronide [extracellular space] <=> Phenobarbital O-Glucuronide [periplasm]

814. Glucuronate transport in via proton symport Phenobarbital O-Glucuronide, periplasmatic (OH_PBL_GLCt2pp)
   H+ [periplasm] + Phenobarbital O-Glucuronide [periplasm] => H+ [cytosol] + Phenobarbital O-Glucuronide [cytosol]

815. beta-glucuronidase reaction product export P-Hydroxyphenobarbital, periplasmatic (OH_PBLtepp)
   P-Hydroxyphenobarbital [cytosol] => P-Hydroxyphenobarbital [periplasm]

816. P-Hydroxyphenobarbital diffusion extracellular to periplasm (OH_PBLtex)
   P-Hydroxyphenobarbital [extracellular space] <=> P-Hydroxyphenobarbital [periplasm]

817. phenylacetate diffusion extracellular to periplasm (PACtex)
   phenylacetate [extracellular space] <=> phenylacetate [periplasm]

818. phenylacetate transport in via proton symporter, periplasmatic (PACt2rpp)
   H+ [periplasm] + phenylacetate [periplasm] <=> H+ [cytosol] + phenylacetate [cytosol]

819. Lead diffusion extracellular to periplasm (PBtex)
   Lead [extracellular space] <=> Lead [periplasm]

820. Lead (Pb+2) ABC transporter, periplasmatic (PBtpp)
   ATP [cytosol] + H2O [cytosol] + Lead [cytosol] => ADP [cytosol] + H+ [cytosol] + Lead [periplasm] + phosphate [cytosol]

821. p-Cresol diffusion extracellular to periplasm (PCRESOLtex)
   p-Cresol [extracellular space] <=> p-Cresol [periplasm]

822. p-cresol transport via proton symport, periplasmatic (PCRESOLt2rpp)
   H+ [periplasm] + p-Cresol [periplasm] <=> H+ [cytosol] + p-Cresol [cytosol]

823. Protoheme diffusion extracellular to periplasm (PHEMEtex)
   Protoheme [extracellular space] <=> Protoheme [periplasm]

824. Heme transport via ABC system, periplasmatic (HEMEtipp)
   ATP [cytosol] + H2O [cytosol] + Protoheme [periplasm] => ADP [cytosol] + H+ [cytosol] + Protoheme [cytosol] + phosphate [cytosol]

825. L-phenylalanine diffusion extracellular to periplasm (PHE_Ltex)
   L-phenylalanine [extracellular space] <=> L-phenylalanine [periplasm]

826. L-phenylalanine transport via proton symport, periplasmatic (PHEt2pp)
   H+ [periplasm] + L-phenylalanine [periplasm] => H+ [cytosol] + L-phenylalanine [cytosol]

827. Transport of L-Phenylalanine  via Diffusion, periplasmatic (PHEtecpp)
   L-phenylalanine [periplasm] <=> L-phenylalanine [cytosol]

828. 3-(3-Hydroxyphenyl)Propionate Glucuronide diffusion extracellular to periplasm (PHPPA_GLCtex)
   3-(3-Hydroxyphenyl)Propionate Glucuronide [extracellular space] <=> 3-(3-Hydroxyphenyl)Propionate Glucuronide [periplasm]

829. Glucuronate transport in via proton symport 3-(3-Hydroxyphenyl)Propionate Glucuronide, periplasmatic (PHPPA_GLCt2pp)
   H+ [periplasm] + 3-(3-Hydroxyphenyl)Propionate Glucuronide [periplasm] => H+ [cytosol] + 3-(3-Hydroxyphenyl)Propionate Glucuronide [cytosol]

830. beta-glucuronidase reaction product export 3-(3-hydroxyphenyl)propionate, periplasmatic (PHPPAtepp)
   p-hydroxyphenylpropionic acid [cytosol] => p-hydroxyphenylpropionic acid [periplasm]

831. p-hydroxyphenylpropionic acid diffusion extracellular to periplasm (PHPPAtex)
   p-hydroxyphenylpropionic acid [extracellular space] <=> p-hydroxyphenylpropionic acid [periplasm]

832. Phenacetin Glucuronide diffusion extracellular to periplasm (PHTN_GLCtex)
   Phenacetin Glucuronide [extracellular space] <=> Phenacetin Glucuronide [periplasm]

833. Glucuronate transport in via proton symport Phenacetin Glucuronide, periplasmatic (PHTN_GLCt2pp)
   H+ [periplasm] + Phenacetin Glucuronide [periplasm] => H+ [cytosol] + Phenacetin Glucuronide [cytosol]

834. Pimelate diffusion extracellular to periplasm (PIMEtex)
   Pimelate [extracellular space] <=> Pimelate [periplasm]

835. pimelate transport via diffusion, reversible, periplasmatic (PIMEtrpp)
   Pimelate [periplasm] <=> Pimelate [cytosol]

836. phosphate transport via ABC system, periplasmatic (PIabcpp)
   ATP [cytosol] + H2O [cytosol] + phosphate [periplasm] => ADP [cytosol] + H+ [cytosol] + 2 phosphate [cytosol]

837. PIt6b irreversible, periplasmatic (PIt6bipp)
   H+ [periplasm] + phosphate [periplasm] => H+ [cytosol] + phosphate [cytosol]

838. PIt7ir, periplasmatic (PIt7irpp)
   3 Sodium [periplasm] + phosphate [periplasm] => 3 Sodium [cytosol] + phosphate [cytosol]

839. hydrogenphosphate diffusion extracellular to periplasm (PItex)
   phosphate [extracellular space] <=> phosphate [periplasm]

840. (R)-Pantothenate diffusion extracellular to periplasm (PNTO_Rtex)
   (R)-Pantothenate [extracellular space] <=> (R)-Pantothenate [periplasm]

841. Pantothenate sodium symporter, periplasmatic (PNTOt4pp)
   Sodium [periplasm] + (R)-Pantothenate [periplasm] => Sodium [cytosol] + (R)-Pantothenate [cytosol]

842. Propionate transport via proton symport reversible, periplasmatic (PPAt2rpp)
   H+ [cytosol] + Propionate [cytosol] <=> H+ [periplasm] + Propionate [periplasm]

843. propionate diffusion extracellular to periplasm (PPAtex)
   Propionate [extracellular space] <=> Propionate [periplasm]

844. Diphosphate export via proton symport, periplasmatic (PPIt2epp)
   H+ [cytosol] + Diphosphate [cytosol] => H+ [periplasm] + Diphosphate [periplasm]

845. Diphosphate diffusion extracellular to periplasm (PPItex)
   Diphosphate [extracellular space] <=> Diphosphate [periplasm]

846. Phenylpropanoate diffusion extracellular to periplasm (PPPNtex)
   Phenylpropanoate [extracellular space] <=> Phenylpropanoate [periplasm]

847. 3-phenylpropionate transport via proton symport, reversible, periplasmatic (PPPNt2rpp)
   H+ [periplasm] + Phenylpropanoate [periplasm] <=> H+ [cytosol] + Phenylpropanoate [cytosol]

848. Probenecid Acyl Beta-D-Glucuronide diffusion extracellular to periplasm (PROB_GLCtex)
   Probenecid Acyl Beta-D-Glucuronide [extracellular space] <=> Probenecid Acyl Beta-D-Glucuronide [periplasm]

849. Glucuronate transport in via proton symport Probenecid Acyl Beta-D-Glucuronide, periplasmatic (PROB_GLCt2pp)
   H+ [periplasm] + Probenecid Acyl Beta-D-Glucuronide [periplasm] => H+ [cytosol] + Probenecid Acyl Beta-D-Glucuronide [cytosol]

850. beta-glucuronidase reaction product export Probenecid, periplasmatic (PROBtepp)
   Probenecid [cytosol] => Probenecid [periplasm]

851. Probenecid diffusion extracellular to periplasm (PROBtex)
   Probenecid [extracellular space] <=> Probenecid [periplasm]

852. Prontosil Glucuronide diffusion extracellular to periplasm (PRONT_GLCtex)
   Prontosil Glucuronide [extracellular space] <=> Prontosil Glucuronide [periplasm]

853. Glucuronate transport in via proton symport Prontosil Glucuronide, periplasmatic (PRONT_GLCt2pp)
   H+ [periplasm] + Prontosil Glucuronide [periplasm] => H+ [cytosol] + Prontosil Glucuronide [cytosol]

854. beta-glucuronidase reaction product export Prontosil, periplasmatic (PRONTtepp)
   Prontosil [cytosol] => Prontosil [periplasm]

855. Prontosil diffusion extracellular to periplasm (PRONTtex)
   Prontosil [extracellular space] <=> Prontosil [periplasm]

856. Propranolol Glucuronide diffusion extracellular to periplasm (PROPL_GLCtex)
   Propranolol Glucuronide [extracellular space] <=> Propranolol Glucuronide [periplasm]

857. Glucuronate transport in via proton symport Propranolol Glucuronide, periplasmatic (PROPL_GLCt2pp)
   H+ [periplasm] + Propranolol Glucuronide [periplasm] => H+ [cytosol] + Propranolol Glucuronide [cytosol]

858. beta-glucuronidase reaction product export Propranolol, periplasmatic (PROPLtepp)
   Propranolol [cytosol] => Propranolol [periplasm]

859. Propranolol diffusion extracellular to periplasm (PROPLtex)
   Propranolol [extracellular space] <=> Propranolol [periplasm]

860. L-proline diffusion extracellular to periplasm (PRO_Ltex)
   L-proline [extracellular space] <=> L-proline [periplasm]

861. Transport of Proline via Pat4, periplasmatic (PROPAT4tepp)
   L-proline [periplasm] <=> L-proline [cytosol]

862. L-proline transport via ABC system, periplasmatic (PROabcpp)
   ATP [cytosol] + H2O [cytosol] + L-proline [periplasm] => ADP [cytosol] + H+ [cytosol] + phosphate [cytosol] + L-proline [cytosol]

863. L proline transport in via proton symport, periplasmatic (PROt2pp)
   H+ [periplasm] + L-proline [periplasm] => H+ [cytosol] + L-proline [cytosol]

864. Na+/Proline-L Symporter, periplasmatic (PROt4pp)
   Sodium [periplasm] + L-proline [periplasm] => Sodium [cytosol] + L-proline [cytosol]

865. Paroxetine Mii Glucuronide diffusion extracellular to periplasm (PRX_MII_GLCtex)
   Paroxetine Mii Glucuronide [extracellular space] <=> Paroxetine Mii Glucuronide [periplasm]

866. Glucuronate transport in via proton symport Paroxetine Mii Glucuronide, periplasmatic (PRX_MII_GLCt2pp)
   H+ [periplasm] + Paroxetine Mii Glucuronide [periplasm] => H+ [cytosol] + Paroxetine Mii Glucuronide [cytosol]

867. beta-glucuronidase reaction product export Paroxetine Mii, periplasmatic (PRX_MIItepp)
   Paroxetine Mii [cytosol] => Paroxetine Mii [periplasm]

868. Paroxetine Mii diffusion extracellular to periplasm (PRX_MIItex)
   Paroxetine Mii [extracellular space] <=> Paroxetine Mii [periplasm]

869. Paroxetine Mi Glucuronide diffusion extracellular to periplasm (PRX_MI_GLCtex)
   Paroxetine Mi Glucuronide [extracellular space] <=> Paroxetine Mi Glucuronide [periplasm]

870. Glucuronate transport in via proton symport Paroxetine Mi Glucuronide, periplasmatic (PRX_MI_GLCt2pp)
   H+ [periplasm] + Paroxetine Mi Glucuronide [periplasm] => H+ [cytosol] + Paroxetine Mi Glucuronide [cytosol]

871. beta-glucuronidase reaction product export Paroxetine Mi, periplasmatic (PRX_MItepp)
   Paroxetine Mi [cytosol] => Paroxetine Mi [periplasm]

872. Paroxetine Mi diffusion extracellular to periplasm (PRX_MItex)
   Paroxetine Mi [extracellular space] <=> Paroxetine Mi [periplasm]

873. pitavastatin-glucuronide diffusion extracellular to periplasm (PTVSTGLUCtex)
   pitavastatin-glucuronide [extracellular space] <=> pitavastatin-glucuronide [periplasm]

874. Glucuronate transport in via proton symport pitavastatin-glucuronide, periplasmatic (PTVSTGLUCt2pp)
   H+ [periplasm] + pitavastatin-glucuronide [periplasm] => H+ [cytosol] + pitavastatin-glucuronide [cytosol]

875. beta-glucuronidase reaction product export pitavastatin, periplasmatic (PTVSTtepp)
   pitavastatin [cytosol] => pitavastatin [periplasm]

876. pitavastatin diffusion extracellular to periplasm (PTVSTtex)
   pitavastatin [extracellular space] <=> pitavastatin [periplasm]

877. pravastatin glucuronide diffusion extracellular to periplasm (PVSGLUCtex)
   pravastatin glucuronide [extracellular space] <=> pravastatin glucuronide [periplasm]

878. Glucuronate transport in via proton symport pravastatin glucuronide, periplasmatic (PVSGLUCt2pp)
   H+ [periplasm] + pravastatin glucuronide [periplasm] => H+ [cytosol] + pravastatin glucuronide [cytosol]

879. beta-glucuronidase reaction product export pravastatin, periplasmatic (PVStepp)
   pravastatin [cytosol] => pravastatin [periplasm]

880. pravastatin diffusion extracellular to periplasm (PVStex)
   pravastatin [extracellular space] <=> pravastatin [periplasm]

881. Pyridoxamine diffusion extracellular to periplasm (PYDAMtex)
   Pyridoxamine [extracellular space] <=> Pyridoxamine [periplasm]

882. Pyridoxamine transport via ECF transporter, periplasmatic (PYDAMabcpp)
   ATP [cytosol] + H2O [cytosol] + Pyridoxamine [periplasm] => ADP [cytosol] + H+ [cytosol] + phosphate [cytosol] + Pyridoxamine [cytosol]

883. Pyridoxine diffusion extracellular to periplasm (PYDXNtex)
   Pyridoxine [extracellular space] <=> Pyridoxine [periplasm]

884. Pyridoxine transport via ECF transporter, periplasmatic (PYDXNabcpp)
   ATP [cytosol] + H2O [cytosol] + Pyridoxine [periplasm] => ADP [cytosol] + H+ [cytosol] + phosphate [cytosol] + Pyridoxine [cytosol]

885. Pyridoxal diffusion extracellular to periplasm (PYDXtex)
   Pyridoxal [extracellular space] <=> Pyridoxal [periplasm]

886. Pyridoxal transport via ECF transporter, periplasmatic (PYDXabcpp)
   ATP [cytosol] + H2O [cytosol] + Pyridoxal [periplasm] => ADP [cytosol] + H+ [cytosol] + phosphate [cytosol] + Pyridoxal [cytosol]

887. Lactam N-Glucuronide Of R406 diffusion extracellular to periplasm (R406_GLCtex)
   Lactam N-Glucuronide Of R406 [extracellular space] <=> Lactam N-Glucuronide Of R406 [periplasm]

888. Glucuronate transport in via proton symport Lactam N-Glucuronide Of R406, periplasmatic (R406_GLCt2pp)
   H+ [periplasm] + Lactam N-Glucuronide Of R406 [periplasm] => H+ [cytosol] + Lactam N-Glucuronide Of R406 [cytosol]

889. beta-glucuronidase reaction product export R406, periplasmatic (R406tepp)
   R406 [cytosol] => R406 [periplasm]

890. R406 diffusion extracellular to periplasm (R406tex)
   R406 [extracellular space] <=> R406 [periplasm]

891. Glucuronide R529 diffusion extracellular to periplasm (R529_GLCtex)
   Glucuronide R529 [extracellular space] <=> Glucuronide R529 [periplasm]

892. Glucuronate transport in via proton symport Glucuronide R529, periplasmatic (R529_GLCt2pp)
   H+ [periplasm] + Glucuronide R529 [periplasm] => H+ [cytosol] + Glucuronide R529 [cytosol]

893. beta-glucuronidase reaction product export R529, periplasmatic (R529tepp)
   R529 [cytosol] => R529 [periplasm]

894. R529 diffusion extracellular to periplasm (R529tex)
   R529 [extracellular space] <=> R529 [periplasm]

895. R788 (Fostamatinib) diffusion extracellular to periplasm (R788tex)
   R788 (Fostamatinib) [extracellular space] <=> R788 (Fostamatinib) [periplasm]

896. regorafenib-N-?î?Ö-glucuronide diffusion extracellular to periplasm (REGFNB_GLCtex)
   regorafenib-N-ß-glucuronide [extracellular space] <=> regorafenib-N-ß-glucuronide [periplasm]

897. Glucuronate transport in via proton symport regorafenib-glucuronide, periplasmatic (REGFNB_GLCt2pp)
   H+ [periplasm] + regorafenib-N-ß-glucuronide [periplasm] => H+ [cytosol] + regorafenib-N-ß-glucuronide [cytosol]

898. beta-glucuronidase reaction product export regorafenib, periplasmatic (REGFNBtepp)
   Regorafenib [cytosol] => Regorafenib [periplasm]

899. Regorafenib diffusion extracellular to periplasm (REGFNBtex)
   Regorafenib [extracellular space] <=> Regorafenib [periplasm]

900. Repaglinide Acyl-Beta-D-Glucuronide diffusion extracellular to periplasm (REP_GLCtex)
   Repaglinide Acyl-Beta-D-Glucuronide [extracellular space] <=> Repaglinide Acyl-Beta-D-Glucuronide [periplasm]

901. Glucuronate transport in via proton symport Repaglinide Acyl-Beta-D-Glucuronide, periplasmatic (REP_GLCt2pp)
   H+ [periplasm] + Repaglinide Acyl-Beta-D-Glucuronide [periplasm] => H+ [cytosol] + Repaglinide Acyl-Beta-D-Glucuronide [cytosol]

902. beta-glucuronidase reaction product export Repaglinide, periplasmatic (REPtepp)
   Repaglinide [cytosol] => Repaglinide [periplasm]

903. Repaglinide diffusion extracellular to periplasm (REPtex)
   Repaglinide [extracellular space] <=> Repaglinide [periplasm]

904. Riboflavin diffusion extracellular to periplasm (RIBFLVtex)
   Riboflavin [extracellular space] <=> Riboflavin [periplasm]

905. riboflavin transport in via proton symport reversible, periplasmatic (RIBFLVt2rpp)
   H+ [periplasm] + Riboflavin [periplasm] <=> H+ [cytosol] + Riboflavin [cytosol]

906. D-ribose diffusion extracellular to periplasm (RIB_Dtex)
   D-ribose [extracellular space] <=> D-ribose [periplasm]

907. D-ribose transport via ABC system, periplasmatic (RIBabcpp), EC 3.6.3.17
   ATP [cytosol] + H2O [cytosol] + D-ribose [periplasm] => ADP [cytosol] + H+ [cytosol] + phosphate [cytosol] + D-ribose [cytosol]

908. D-ribose transport out via ABC system, periplasmatic (RIBABCtepp)
   ATP [cytosol] + H2O [cytosol] + D-ribose [cytosol] => ADP [cytosol] + H+ [cytosol] + phosphate [cytosol] + D-ribose [periplasm]

909. L-Rhamnose diffusion extracellular to periplasm (RMNtex)
   L-Rhamnose [extracellular space] <=> L-Rhamnose [periplasm]

910. L-rhamnose transport via proton symport, periplasmatic (RMNt2pp)
   H+ [periplasm] + L-Rhamnose [periplasm] <=> H+ [cytosol] + L-Rhamnose [cytosol]

911. SKF 104557 Carbamyl Glucuronide diffusion extracellular to periplasm (RPN_104557_CB_GLCtex)
   SKF 104557 Carbamyl Glucuronide [extracellular space] <=> SKF 104557 Carbamyl Glucuronide [periplasm]

912. Glucuronate transport in via proton symport SKF 104557 Carbamyl Glucuronide, periplasmatic (RPN_104557_CB_GLCt2pp)
   H+ [periplasm] + SKF 104557 Carbamyl Glucuronide [periplasm] => H+ [cytosol] + SKF 104557 Carbamyl Glucuronide [cytosol]

913. beta-glucuronidase reaction product export SKF 104557  (N-Despropyl Ropinirole), periplasmatic (RPN_104557tepp)
   SKF 104557 (N-Despropyl Ropinirole) [cytosol] => SKF 104557 (N-Despropyl Ropinirole) [periplasm]

914. SKF 104557  (N-Despropyl Ropinirole) diffusion extracellular to periplasm (RPN_104557tex)
   SKF 104557 (N-Despropyl Ropinirole) [extracellular space] <=> SKF 104557 (N-Despropyl Ropinirole) [periplasm]

915. SKF 96990 Glucuronide diffusion extracellular to periplasm (RPN_96990_GLCtex)
   SKF 96990 Glucuronide [extracellular space] <=> SKF 96990 Glucuronide [periplasm]

916. Glucuronate transport in via proton symport SKF 96990 Glucuronide, periplasmatic (RPN_96990_GLCt2pp)
   H+ [periplasm] + SKF 96990 Glucuronide [periplasm] => H+ [cytosol] + SKF 96990 Glucuronide [cytosol]

917. beta-glucuronidase reaction product export SKF 96990, periplasmatic (RPN_96990tepp)
   SKF 96990 [cytosol] => SKF 96990 [periplasm]

918. SKF 96990 diffusion extracellular to periplasm (RPN_96990tex)
   SKF 96990 [extracellular space] <=> SKF 96990 [periplasm]

919. SKF 89124 Glucuronide diffusion extracellular to periplasm (RPN_OH_GLCtex)
   SKF 89124 Glucuronide [extracellular space] <=> SKF 89124 Glucuronide [periplasm]

920. Glucuronate transport in via proton symport SKF 89124 Glucuronide, periplasmatic (RPN_OH_GLCt2pp)
   H+ [periplasm] + SKF 89124 Glucuronide [periplasm] => H+ [cytosol] + SKF 89124 Glucuronide [cytosol]

921. beta-glucuronidase reaction product export Hydroxy Ropinirole, periplasmatic (RPN_OHtepp)
   Hydroxy Ropinirole [cytosol] => Hydroxy Ropinirole [periplasm]

922. Hydroxy Ropinirole diffusion extracellular to periplasm (RPN_OHtex)
   Hydroxy Ropinirole [extracellular space] <=> Hydroxy Ropinirole [periplasm]

923. rosuvastatin-glucuronide diffusion extracellular to periplasm (RSVGLUCtex)
   rosuvastatin-glucuronide [extracellular space] <=> rosuvastatin-glucuronide [periplasm]

924. Glucuronate transport in via proton symport rosuvastatin-glucuronide, periplasmatic (RSVGLUCt2pp)
   H+ [periplasm] + rosuvastatin-glucuronide [periplasm] => H+ [cytosol] + rosuvastatin-glucuronide [cytosol]

925. beta-glucuronidase reaction product export rosuvastatin, periplasmatic (RSVtepp)
   rosuvastatin [cytosol] => rosuvastatin [periplasm]

926. rosuvastatin diffusion extracellular to periplasm (RSVtex)
   rosuvastatin [extracellular space] <=> rosuvastatin [periplasm]

927. R-6-Hydroxywarfarin Glucuronate diffusion extracellular to periplasm (R_6OH_WARF_GLCtex)
   R-6-Hydroxywarfarin Glucuronate [extracellular space] <=> R-6-Hydroxywarfarin Glucuronate [periplasm]

928. Glucuronate transport in via proton symport R-6-Hydroxywarfarin Glucuronate, periplasmatic (R_6OH_WARF_GLCt2pp)
   R-6-Hydroxywarfarin Glucuronate [periplasm] + H+ [periplasm] => R-6-Hydroxywarfarin Glucuronate [cytosol] + H+ [cytosol]

929. beta-glucuronidase reaction product export R-6-Hydroxywarfarin, periplasmatic (R_6OH_WARFtepp)
   R-6-Hydroxywarfarin [cytosol] => R-6-Hydroxywarfarin [periplasm]

930. R-6-Hydroxywarfarin diffusion extracellular to periplasm (R_6OH_WARFtex)
   R-6-Hydroxywarfarin [extracellular space] <=> R-6-Hydroxywarfarin [periplasm]

931. R-7-Hydroxy Warfarin Glucuronate diffusion extracellular to periplasm (R_7OH_WARF_GLCtex)
   R-7-Hydroxy Warfarin Glucuronate [extracellular space] <=> R-7-Hydroxy Warfarin Glucuronate [periplasm]

932. Glucuronate transport in via proton symport R-7-Hydroxy Warfarin Glucuronate, periplasmatic (R_7OH_WARF_GLCt2pp)
   R-7-Hydroxy Warfarin Glucuronate [periplasm] + H+ [periplasm] => R-7-Hydroxy Warfarin Glucuronate [cytosol] + H+ [cytosol]

933. beta-glucuronidase reaction product export R-7-Hydroxywarfarin, periplasmatic (R_7OH_WARFtepp)
   R-7-Hydroxywarfarin [cytosol] => R-7-Hydroxywarfarin [periplasm]

934. R-7-Hydroxywarfarin diffusion extracellular to periplasm (R_7OH_WARFtex)
   R-7-Hydroxywarfarin [extracellular space] <=> R-7-Hydroxywarfarin [periplasm]

935. R-8-Hydroxywarfarin Glucuronate diffusion extracellular to periplasm (R_8OH_WARF_GLCtex)
   R-8-Hydroxywarfarin Glucuronate [extracellular space] <=> R-8-Hydroxywarfarin Glucuronate [periplasm]

936. Glucuronate transport in via proton symport R-8-Hydroxywarfarin Glucuronate, periplasmatic (R_8OH_WARF_GLCt2pp)
   R-8-Hydroxywarfarin Glucuronate [periplasm] + H+ [periplasm] => R-8-Hydroxywarfarin Glucuronate [cytosol] + H+ [cytosol]

937. beta-glucuronidase reaction product export R-8-Hydroxywarfarin, periplasmatic (R_8OH_WARFtepp)
   R-8-Hydroxywarfarin [cytosol] => R-8-Hydroxywarfarin [periplasm]

938. R-8-Hydroxywarfarin diffusion extracellular to periplasm (R_8OH_WARFtex)
   R-8-Hydroxywarfarin [extracellular space] <=> R-8-Hydroxywarfarin [periplasm]

939. Salicin diffusion extracellular to periplasm (SALCNtex)
   Salicin [extracellular space] <=> Salicin [periplasm]

940. salicin transport via PEP:Pyr PTS, periplasmatic (SALCptspp)
   Phosphoenolpyruvate [cytosol] + Salicin [periplasm] => Pyruvate [cytosol] + Salicin 6-phosphate [cytosol]

941. D-glucitol diffusion extracellular to periplasm (SBT_Dtex)
   D-glucitol [extracellular space] <=> D-glucitol [periplasm]

942. D sorbitol transport via PEPPyr PTS, periplasmatic (SBTptspp)
   Phosphoenolpyruvate [cytosol] + D-glucitol [periplasm] => Pyruvate [cytosol] + D-Sorbitol 6-phosphate [cytosol]

943. beta-glucuronidase reaction product export Sb-611855 (Intermediate Of M3), periplasmatic (SB_611855tepp)
   Sb-611855 (Intermediate Of M3) [cytosol] => Sb-611855 (Intermediate Of M3) [periplasm]

944. Sb-611855 (Intermediate Of M3) diffusion extracellular to periplasm (SB_611855tex)
   Sb-611855 (Intermediate Of M3) [extracellular space] <=> Sb-611855 (Intermediate Of M3) [periplasm]

945. beta-glucuronidase reaction product export Sb_Y (Intermediate Of M4), periplasmatic (SB_Ytepp)
   Sb_Y (Intermediate Of M4) [cytosol] => Sb_Y (Intermediate Of M4) [periplasm]

946. Sb_Y (Intermediate Of M4) diffusion extracellular to periplasm (SB_Ytex)
   Sb_Y (Intermediate Of M4) [extracellular space] <=> Sb_Y (Intermediate Of M4) [periplasm]

947. SCH 488128 diffusion extracellular to periplasm (SCH_488128tex)
   SCH 488128 [extracellular space] <=> SCH 488128 [periplasm]

948. Glucuronate transport in via proton symport SCH 488128, periplasmatic (SCH_488128t2pp)
   H+ [periplasm] + SCH 488128 [periplasm] => H+ [cytosol] + SCH 488128 [cytosol]

949. SCH 57871 Glucuronide diffusion extracellular to periplasm (SCH_57871_GLCtex)
   SCH 57871 Glucuronide [extracellular space] <=> SCH 57871 Glucuronide [periplasm]

950. Glucuronate transport in via proton symport SCH 57871 Glucuronide, periplasmatic (SCH_57871_GLCt2pp)
   H+ [periplasm] + SCH 57871 Glucuronide [periplasm] => H+ [cytosol] + SCH 57871 Glucuronide [cytosol]